Transport, periplasmatic in Salmonella enterica subsp enterica serovar Heidelberg str CFSAN00322 (part 2 of 2)
Subsystem of AGORA2 Salmonella enterica subsp enterica serovar Heidelberg str CFSAN00322, a genome-scale metabolic model of Salmonella enterica subsp enterica serovar Heidelberg str CFSAN00322, version 2.01. It holds 423 reactions.

reaction | equation | compartment | EC | gene rule | PMID
GLYC3Pabcpp: sn-Glycerol 3-phosphate transport via ABC system, periplasmatic | ATP [cytosol] + Glycerol 3-phosphate [periplasm] + H2O [cytosol] → ADP [cytosol] + Glycerol 3-phosphate [cytosol] + H+ [cytosol] + phosphate [cytosol] | several | 3.6.3.20 | - | -
GLYC3Ptipp: glycerol-3-phosphate transport in via proton symport irreversible, periplasmatic | Glycerol 3-phosphate [periplasm] + H+ [periplasm] → Glycerol 3-phosphate [cytosol] + H+ [cytosol] | several | - | - | -
GLYCYStex: Gly-Cys diffusion extracellular to periplasm | Gly-Cys [extracellular space] ⇌ Gly-Cys [periplasm] | several | - | - | -
GLYCYSabcpp: Gly-Cys ABC transporter, periplasmatic | ATP [cytosol] + Gly-Cys [periplasm] + H2O [cytosol] → ADP [cytosol] + Gly-Cys [cytosol] + H+ [cytosol] + phosphate [cytosol] | several | - | - | -
GLYCtex: Glycerol diffusion extracellular to periplasm | Glycerol [extracellular space] ⇌ Glycerol [periplasm] | several | - | - | -
GLYCtpp: Glycerol Transport via Channel, periplasmatic | Glycerol [cytosol] ⇌ Glycerol [periplasm] | several | - | - | -
GLYGLNtex: Glycyl-L-glutamine diffusion extracellular to periplasm | Glycyl-L-glutamine [extracellular space] ⇌ Glycyl-L-glutamine [periplasm] | several | - | - | -
GLYGLNabcpp: Glycyl-L-glutamine transport via ABC system, periplasmatic | ATP [cytosol] + Glycyl-L-glutamine [periplasm] + H2O [cytosol] → ADP [cytosol] + Glycyl-L-glutamine [cytosol] + H+ [cytosol] + phosphate [cytosol] | several | - | - | -
GLYGLUtex: Glycyl-L-glutamate diffusion extracellular to periplasm | Glycyl-L-glutamate [extracellular space] ⇌ Glycyl-L-glutamate [periplasm] | several | - | - | -
GLYGLUabcpp: Glycyl-L-glutamate transport via ABC system, periplasmatic | ATP [cytosol] + Glycyl-L-glutamate [periplasm] + H2O [cytosol] → ADP [cytosol] + Glycyl-L-glutamate [cytosol] + H+ [cytosol] + phosphate [cytosol] | several | - | - | -
GLYLEUtex: Glycylleucine diffusion extracellular to periplasm | Glycylleucine [extracellular space] ⇌ Glycylleucine [periplasm] | several | - | - | -
GLYLEUPEPT1tcpp: Transport of Glycylleucine by the Apical Pept1 Amino Acid Transporters, periplasmatic | Glycylleucine [periplasm] + H+ [periplasm] → Glycylleucine [cytosol] + H+ [cytosol] | several | - | - | -
GLYMETtex: Glycyl-L-methionine diffusion extracellular to periplasm | Glycyl-L-methionine [extracellular space] ⇌ Glycyl-L-methionine [periplasm] | several | - | - | -
GLYMETabcpp: Glycyl-L-methionine transport via ABC system, periplasmatic | ATP [cytosol] + Glycyl-L-methionine [periplasm] + H2O [cytosol] → ADP [cytosol] + Glycyl-L-methionine [cytosol] + H+ [cytosol] + phosphate [cytosol] | several | - | - | -
GLYPHEtex: Glycylphenylalanine diffusion extracellular to periplasm | Glycylphenylalanine [extracellular space] ⇌ Glycylphenylalanine [periplasm] | several | - | - | -
GLYPHEabcpp: Glycyl-L-phenylalanine transport via ABC system, periplasmatic | ATP [cytosol] + Glycylphenylalanine [periplasm] + H2O [cytosol] → ADP [cytosol] + Glycylphenylalanine [cytosol] + H+ [cytosol] + phosphate [cytosol] | several | - | - | -
GLYPROtex: Glycylproline diffusion extracellular to periplasm | Glycylproline [extracellular space] ⇌ Glycylproline [periplasm] | several | - | - | -
GLYPROabcpp: Glycyl-L-proline transport via ABC system, periplasmatic | ATP [cytosol] + Glycylproline [periplasm] + H2O [cytosol] → ADP [cytosol] + Glycylproline [cytosol] + H+ [cytosol] + phosphate [cytosol] | several | - | - | -
GLYTYRtex: Glycyl-L-tyrosine diffusion extracellular to periplasm | Glycyl-L-tyrosine [extracellular space] ⇌ Glycyl-L-tyrosine [periplasm] | several | - | - | -
GLYTYRabcpp: Glycyl-L-tyrosine transport via ABC system, periplasmatic | ATP [cytosol] + Glycyl-L-tyrosine [periplasm] + H2O [cytosol] → ADP [cytosol] + Glycyl-L-tyrosine [cytosol] + H+ [cytosol] + phosphate [cytosol] | several | - | - | -
GLYtex: Glycine diffusion extracellular to periplasm | Glycine [extracellular space] ⇌ Glycine [periplasm] | several | - | - | -
GLYt2rpp: Glycine Reversible Transport via Proton Symport, periplasmatic | Glycine [periplasm] + H+ [periplasm] ⇌ Glycine [cytosol] + H+ [cytosol] | several | - | - | -
GSNtex: Guanosine diffusion extracellular to periplasm | Guanosine [extracellular space] ⇌ Guanosine [periplasm] | several | - | - | -
GSNt2rpp: Guanosine Transport in via Proton Symport Reversible, periplasmatic | Guanosine [periplasm] + H+ [periplasm] ⇌ Guanosine [cytosol] + H+ [cytosol] | several | - | - | -
H2Otex: Water diffusion extracellular to periplasm | H2O [extracellular space] ⇌ H2O [periplasm] | several | - | - | -
H2Otpp: H2O Transport via Diffusion, periplasmatic | H2O [periplasm] ⇌ H2O [cytosol] | several | - | - | -
H2Stex: Hydrogen sulfide diffusion extracellular to periplasm | Hydrogen sulfide [extracellular space] ⇌ Hydrogen sulfide [periplasm] | several | - | - | -
H2Stpp: h2s transport (diffusion), periplasmatic | Hydrogen sulfide [periplasm] ⇌ Hydrogen sulfide [cytosol] | several | - | - | -
HDCAtex: Hexadecanoate (n-C16:0) diffusion extracellular to periplasm | Hexadecanoate (n-C16:0) [extracellular space] ⇌ Hexadecanoate (n-C16:0) [periplasm] | several | - | - | -
HDCAt2pp: Hexadecanoate transport via proton symport, periplasmatic | H+ [periplasm] + Hexadecanoate (n-C16:0) [periplasm] → H+ [cytosol] + Hexadecanoate (n-C16:0) [cytosol] | several | - | - | -
HG2abcpp: Mercury (Hg+2) ABC transporter, periplasmatic | ATP [cytosol] + H2O [cytosol] + Hg2+ [cytosol] → ADP [cytosol] + H+ [cytosol] + Hg2+ [periplasm] + phosphate [cytosol] | several | - | - | -
HG2tex: Hg2+ diffusion extracellular to periplasm | Hg2+ [extracellular space] ⇌ Hg2+ [periplasm] | several | - | - | -
HIS_Ltex: L-histidine diffusion extracellular to periplasm | L-histidine [extracellular space] ⇌ L-histidine [periplasm] | several | - | - | -
HISCAT1pp: Transport of L-Histidine by Y+ Transporter, periplasmatic | L-histidine [cytosol] ⇌ L-histidine [periplasm] | several | - | - | -
HISabcpp: L-histidine transport via ABC system, periplasmatic | ATP [cytosol] + H2O [cytosol] + L-histidine [periplasm] → ADP [cytosol] + H+ [cytosol] + L-histidine [cytosol] + phosphate [cytosol] | several | 3.6.3.21 | - | -
HISt2pp: L histidine transport in via proton symport, periplasmatic | H+ [periplasm] + L-histidine [periplasm] → H+ [cytosol] + L-histidine [cytosol] | several | - | - | -
HXANtex: Hypoxanthine diffusion extracellular to periplasm | Hypoxanthine [extracellular space] ⇌ Hypoxanthine [periplasm] | several | - | - | -
HYXNtipp: Hypoxanthine transport irreversible, periplasmatic | Hypoxanthine [periplasm] → Hypoxanthine [cytosol] | several | - | - | -
Htex: proton diffusion extracellular to periplasm | H+ [extracellular space] ⇌ H+ [periplasm] | several | - | - | -
IDON_Ltex: L-Idonate diffusion extracellular to periplasm | L-Idonate [extracellular space] ⇌ L-Idonate [periplasm] | several | - | - | -
IDONt2rpp: L-idonate transport via proton symport, reversible, periplasmatic | H+ [periplasm] + L-Idonate [periplasm] ⇌ H+ [cytosol] + L-Idonate [cytosol] | several | 3.6.3 | - | -
ILE_Ltex: L-isoleucine diffusion extracellular to periplasm | L-isoleucine [extracellular space] ⇌ L-isoleucine [periplasm] | several | - | - | -
ILEabcpp: L-isoleucine transport via ABC system, periplasmatic | ATP [cytosol] + H2O [cytosol] + L-isoleucine [periplasm] → ADP [cytosol] + H+ [cytosol] + L-isoleucine [cytosol] + phosphate [cytosol] | several | - | - | -
ILEt2rpp: L-isoleucine reversible transport via proton symport, periplasmatic | H+ [periplasm] + L-isoleucine [periplasm] ⇌ H+ [cytosol] + L-isoleucine [cytosol] | several | - | - | -
INStex: Inosine diffusion extracellular to periplasm | Inosine [extracellular space] ⇌ Inosine [periplasm] | several | - | - | -
INSt2pp: Inosine Transport in via Proton Symport, Reversible, periplasmatic | H+ [periplasm] + Inosine [periplasm] ⇌ H+ [cytosol] + Inosine [cytosol] | several | - | - | -
ISNZDtex: Isoniazid diffusion extracellular to periplasm | Isoniazid [extracellular space] ⇌ Isoniazid [periplasm] | several | - | - | -
ISNZDppp: Isoniazid permease, periplasmatic | Isoniazid [periplasm] ⇌ Isoniazid [cytosol] | several | - | - | -
Ktex: potassium diffusion extracellular to periplasm | potassium [extracellular space] ⇌ potassium [periplasm] | several | - | - | -
Kt1rpp: potassium transport via uniport reversible (facilitated diffusion), periplasmatic | potassium [periplasm] ⇌ potassium [cytosol] | several | - | - | -
Kt3pp: potassium proton antiporter irreversible, periplasmatic | H+ [periplasm] + potassium [cytosol] → H+ [cytosol] + potassium [periplasm] | several | - | - | -
LAC_Dtex: D-lactate diffusion extracellular to periplasm | D-lactate [extracellular space] ⇌ D-lactate [periplasm] | several | - | - | -
D_LACt2pp: D-Lactate Transport via Proton Symport, periplasmatic | H+ [periplasm] + D-lactate [periplasm] ⇌ H+ [cytosol] + D-lactate [cytosol] | several | - | - | -
LAC_Ltex: L-lactate diffusion extracellular to periplasm | L-lactate [extracellular space] ⇌ L-lactate [periplasm] | several | - | - | -
L_LACt2rpp: L-Lactate Reversible Transport via Proton Symport, periplasmatic | H+ [periplasm] + L-lactate [periplasm] ⇌ H+ [cytosol] + L-lactate [cytosol] | several | - | - | -
LEU_Ltex: L-leucine diffusion extracellular to periplasm | L-leucine [extracellular space] ⇌ L-leucine [periplasm] | several | - | - | -
LEUabcpp: L-leucine transport via ABC system, periplasmatic | ATP [cytosol] + H2O [cytosol] + L-leucine [periplasm] → ADP [cytosol] + H+ [cytosol] + L-leucine [cytosol] + phosphate [cytosol] | several | - | - | -
LEUt2rpp: L-leucine reversible transport via proton symport, periplasmatic | H+ [periplasm] + L-leucine [periplasm] ⇌ H+ [cytosol] + L-leucine [cytosol] | several | - | - | -
MALTHXtex: Maltohexaose diffusion extracellular to periplasm | Maltohexaose [extracellular space] ⇌ Maltohexaose [periplasm] | several | - | - | -
MALTHXabcpp: maltohexaose transport via ABC system, periplasmatic | ATP [cytosol] + H2O [cytosol] + Maltohexaose [periplasm] → ADP [cytosol] + H+ [cytosol] + Maltohexaose [cytosol] + phosphate [cytosol] | several | - | - | -
MALTTRtex: maltotriose diffusion extracellular to periplasm | maltotriose [extracellular space] ⇌ maltotriose [periplasm] | several | - | - | -
MALTTRabcpp: Maltotriose transport via ABC system, periplasmatic | ATP [cytosol] + H2O [cytosol] + maltotriose [periplasm] → ADP [cytosol] + H+ [cytosol] + maltotriose [cytosol] + phosphate [cytosol] | several | 3.6.3 | - | -
MALTtex: Maltose diffusion extracellular to periplasm | Maltose [extracellular space] ⇌ Maltose [periplasm] | several | - | - | -
MALTabcpp: maltose transport via ABC system, periplasmatic | ATP [cytosol] + H2O [cytosol] + Maltose [periplasm] → ADP [cytosol] + H+ [cytosol] + Maltose [cytosol] + phosphate [cytosol] | several | 3.6.3.19 | - | -
MALTptspp: maltose transport via PEP:Pyr PTS, periplasmatic | Maltose [periplasm] + Phosphoenolpyruvate [cytosol] → Maltose 6-phosphate [cytosol] + Pyruvate [cytosol] | several | - | - | -
MAL_Ltex: (S)-malate(2-) diffusion extracellular to periplasm | L-malate [extracellular space] ⇌ L-malate [periplasm] | several | - | - | -
MALNAtpp: na1[c]/malate symporter, periplasmatic | L-malate [periplasm] + Sodium [periplasm] ⇌ L-malate [cytosol] + Sodium [cytosol] | several | - | - | -
MALt2rpp: L-malate reversible transport via proton symport, periplasmatic | H+ [periplasm] + L-malate [periplasm] ⇌ H+ [cytosol] + L-malate [cytosol] | several | - | - | -
MALt2_2pp: Malate transport via proton symport (2 H), periplasmatic | 2 H+ [periplasm] + L-malate [periplasm] → 2 H+ [cytosol] + L-malate [cytosol] | several | - | - | -
MAN6Ptex: D-Mannose 6-phosphate diffusion extracellular to periplasm | D-Mannose 6-phosphate [extracellular space] ⇌ D-Mannose 6-phosphate [periplasm] | several | - | - | -
MAN6Pt6_2pp: Mannose-6-phosphate transport via phosphate antiport, periplasmatic | D-Mannose 6-phosphate [periplasm] + 2 phosphate [cytosol] → D-Mannose 6-phosphate [cytosol] + 2 phosphate [periplasm] | several | - | - | -
MANTRtex: mannotriose (beta-1,4) diffusion extracellular to periplasm | mannotriose (beta-1,4) [extracellular space] ⇌ mannotriose (beta-1,4) [periplasm] | several | - | - | -
MANTRabcpp: mannotriose transport via ABC transporter, periplasmatic | ATP [cytosol] + H2O [cytosol] + mannotriose (beta-1,4) [periplasm] → ADP [cytosol] + H+ [cytosol] + mannotriose (beta-1,4) [cytosol] + phosphate [cytosol] | several | - | - | -
MANtex: D-Mannose diffusion extracellular to periplasm | D-Mannose [extracellular space] ⇌ D-Mannose [periplasm] | several | - | - | -
MANabcpp: mannose transport via ABC transporter, periplasmatic | ATP [cytosol] + H2O [cytosol] + D-Mannose [periplasm] → ADP [cytosol] + H+ [cytosol] + D-Mannose [cytosol] + phosphate [cytosol] | several | - | - | -
MANptspp: D-mannose transport via PEP:Pyr PTS, periplasmatic | D-Mannose [periplasm] + Phosphoenolpyruvate [cytosol] → D-Mannose 6-phosphate [cytosol] + Pyruvate [cytosol] | several | - | - | -
MELIBtex: Melibiose diffusion extracellular to periplasm | Melibiose [extracellular space] ⇌ Melibiose [periplasm] | several | - | - | -
MELIBabcpp: melibiose transport via ABC system (import), periplasmatic | ATP [cytosol] + H2O [cytosol] + Melibiose [periplasm] → ADP [cytosol] + H+ [cytosol] + Melibiose [cytosol] + phosphate [cytosol] | several | - | - | -
MELIBt2rpp: Melibiose transport in via symport, reversible, periplasmatic | H+ [periplasm] + Melibiose [periplasm] ⇌ H+ [cytosol] + Melibiose [cytosol] | several | - | - | -
MEOHtex: methanol diffusion extracellular to periplasm | methanol [extracellular space] ⇌ methanol [periplasm] | several | - | - | -
MEOHt2pp: Methanol Diffusion, periplasmatic | methanol [periplasm] ⇌ methanol [cytosol] | several | - | - | -
METALAtex: L-methionyl-L-alanine diffusion extracellular to periplasm | L-methionyl-L-alanine [extracellular space] ⇌ L-methionyl-L-alanine [periplasm] | several | - | - | -
METALAabcpp: L-methionyl-L-alanine transport via ABC system, periplasmatic | ATP [cytosol] + H2O [cytosol] + L-methionyl-L-alanine [periplasm] → ADP [cytosol] + H+ [cytosol] + L-methionyl-L-alanine [cytosol] + phosphate [cytosol] | several | - | - | -
METSOX_R_Ltex: L-methionine-R-sulfoxide diffusion extracellular to periplasm | L-methionine-R-sulfoxide [extracellular space] ⇌ L-methionine-R-sulfoxide [periplasm] | several | - | - | -
METSOX2abcpp: L-methionine R-oxide transport via ABC system, periplasmatic | ATP [cytosol] + H2O [cytosol] + L-methionine-R-sulfoxide [periplasm] → ADP [cytosol] + H+ [cytosol] + L-methionine-R-sulfoxide [cytosol] + phosphate [cytosol] | several | - | - | -
METSOX_S_Ltex: L-Methionine Sulfoxide diffusion extracellular to periplasm | L-Methionine Sulfoxide [extracellular space] ⇌ L-Methionine Sulfoxide [periplasm] | several | - | - | -
METSOX1abcpp: L-methionine S-oxide transport via ABC system, periplasmatic | ATP [cytosol] + H2O [cytosol] + L-Methionine Sulfoxide [periplasm] → ADP [cytosol] + H+ [cytosol] + L-Methionine Sulfoxide [cytosol] + phosphate [cytosol] | several | - | - | -
MET_Dtex: D-Methionine diffusion extracellular to periplasm | D-Methionine [extracellular space] ⇌ D-Methionine [periplasm] | several | - | - | -
METDabcpp: D-methionine transport via ABC system, periplasmatic | ATP [cytosol] + H2O [cytosol] + D-Methionine [periplasm] → ADP [cytosol] + H+ [cytosol] + D-Methionine [cytosol] + phosphate [cytosol] | several | - | - | -
MET_Ltex: L-methionine diffusion extracellular to periplasm | L-methionine [extracellular space] ⇌ L-methionine [periplasm] | several | - | - | -
METabcpp: L-methionine transport via ABC system, periplasmatic | ATP [cytosol] + H2O [cytosol] + L-methionine [periplasm] → ADP [cytosol] + H+ [cytosol] + L-methionine [cytosol] + phosphate [cytosol] | several | - | - | -
MG2tex: magnesium diffusion extracellular to periplasm | magnesium [extracellular space] ⇌ magnesium [periplasm] | several | - | - | -
MG2abcpp: magnesium transport via ABC system, periplasmatic | ATP [cytosol] + H2O [cytosol] + magnesium [periplasm] → ADP [cytosol] + H+ [cytosol] + magnesium [cytosol] + phosphate [cytosol] | several | - | - | -
MGt5pp: magnesium transport in/out via permease (no H+), periplasmatic | magnesium [cytosol] ⇌ magnesium [periplasm] | several | - | - | -
MK8tpp: Menaquinone Secretion/ Uptake (Menaquinone 8), periplasmatic | Menaquinone 8 [cytosol] ⇌ Menaquinone 8 [periplasm] | several | - | - | -
MQN8tex: Menaquinone 8 diffusion extracellular to periplasm | Menaquinone 8 [extracellular space] ⇌ Menaquinone 8 [periplasm] | several | - | - | -
MN2tex: Mn2+ diffusion extracellular to periplasm | Mn2+ [extracellular space] ⇌ Mn2+ [periplasm] | several | - | - | -
MNabcpp: manganese transport via ABC system, periplasmatic | ATP [cytosol] + H2O [cytosol] + Mn2+ [periplasm] → ADP [cytosol] + H+ [cytosol] + Mn2+ [cytosol] + phosphate [cytosol] | several | - | - | -
MNt2pp: manganese transport in via proton symport, periplasmatic | H+ [periplasm] + Mn2+ [periplasm] → H+ [cytosol] + Mn2+ [cytosol] | several | - | - | -
MNLtex: D-Mannitol diffusion extracellular to periplasm | D-Mannitol [extracellular space] ⇌ D-Mannitol [periplasm] | several | - | - | -
MNLptspp: mannitol transport via PEP:Pyr PTS, periplasmatic | D-Mannitol [periplasm] + Phosphoenolpyruvate [cytosol] → D-Mannitol 1-phosphate [cytosol] + Pyruvate [cytosol] | several | - | - | -
NA1tex: Sodium diffusion extracellular to periplasm | Sodium [extracellular space] ⇌ Sodium [periplasm] | several | - | - | -
NAt3pp: sodium transport out via proton antiport, periplasmatic | H+ [periplasm] + Sodium [cytosol] → H+ [cytosol] + Sodium [periplasm] | several | - | - | -
NCHLPHNCLtex: Nitrosochloramphenicol diffusion extracellular to periplasm | Nitrosochloramphenicol [extracellular space] ⇌ Nitrosochloramphenicol [periplasm] | several | - | - | -
NH4tbpp: Transport of Ammonium ion, periplasmatic | Ammonium [periplasm] ⇌ Ammonium [cytosol] | several | - | - | -
NH4tex: Ammonium diffusion extracellular to periplasm | Ammonium [extracellular space] ⇌ Ammonium [periplasm] | several | - | - | -
NI2tex: nickel diffusion extracellular to periplasm | nickel [extracellular space] ⇌ nickel [periplasm] | several | - | - | -
NIabcpp: nickel transport via ABC system, periplasmatic | ATP [cytosol] + H2O [cytosol] + nickel [periplasm] → ADP [cytosol] + H+ [cytosol] + nickel [cytosol] + phosphate [cytosol] | several | - | - | -
NMNtex: NMN diffusion extracellular to periplasm | NMN [extracellular space] ⇌ NMN [periplasm] | several | - | - | -
NMNPpp: NMN permease, periplasmatic | NMN [periplasm] → NMN [cytosol] | several | - | - | -
NO2tex: Nitrite diffusion extracellular to periplasm | Nitrite [extracellular space] ⇌ Nitrite [periplasm] | several | - | - | -
NO2t2pp: nitrite transport in via proton symport, irreversible, periplasmatic | H+ [periplasm] + Nitrite [periplasm] → H+ [cytosol] + Nitrite [cytosol] | several | - | - | -
NO3t7pp: nitrate transport in via nitrite antiport, periplasmatic | Nitrite [cytosol] + Nitrate [periplasm] → Nitrite [periplasm] + Nitrate [cytosol] | several | - | - | -
NO3tex: Nitrate diffusion extracellular to periplasm | Nitrate [extracellular space] ⇌ Nitrate [periplasm] | several | - | - | -
NO3t2pp: nitrate transport in via proton symport, periplasmatic | H+ [periplasm] + Nitrate [periplasm] → H+ [cytosol] + Nitrate [cytosol] | several | - | - | -
NZPtex: Nitrazepam, Benzalin, Neozepam diffusion extracellular to periplasm | Nitrazepam, Benzalin, Neozepam [extracellular space] ⇌ Nitrazepam, Benzalin, Neozepam [periplasm] | several | - | - | -
O2t5ipp: O2 transport in via diffusion, periplasmatic | O2 [periplasm] → O2 [cytosol] | several | - | - | -
O2tex: O2 diffusion extracellular to periplasm | O2 [extracellular space] ⇌ O2 [periplasm] | several | - | - | -
OAAtex: Oxaloacetate diffusion extracellular to periplasm | Oxaloacetate [extracellular space] ⇌ Oxaloacetate [periplasm] | several | 5.3.2.2 | - | -
OAAt2rpp: Oxaloacetate transport in via proton symport reversible, periplasmatic | H+ [periplasm] + Oxaloacetate [periplasm] ⇌ H+ [cytosol] + Oxaloacetate [cytosol] | several | - | - | -
OCDCAtex: octadecanoate (n-C18:0) diffusion extracellular to periplasm | octadecanoate (n-C18:0) [extracellular space] ⇌ octadecanoate (n-C18:0) [periplasm] | several | - | - | -
OCDCAt2pp: Octadecanoate transport via proton symport, periplasmatic | H+ [periplasm] + octadecanoate (n-C18:0) [periplasm] → H+ [cytosol] + octadecanoate (n-C18:0) [cytosol] | several | - | - | -
OXAtepp: Oxalate secretion by diffusion, periplasmatic | oxalate(2-) [cytosol] → oxalate(2-) [periplasm] | several | - | - | -
OXAtex: oxalate(2-) diffusion extracellular to periplasm | oxalate(2-) [extracellular space] ⇌ oxalate(2-) [periplasm] | several | - | - | -
PBtex: Lead diffusion extracellular to periplasm | Lead [extracellular space] ⇌ Lead [periplasm] | several | - | - | -
PBtpp: Lead (Pb+2) ABC transporter, periplasmatic | ATP [cytosol] + H2O [cytosol] + Lead [cytosol] → ADP [cytosol] + H+ [cytosol] + Lead [periplasm] + phosphate [cytosol] | several | - | - | -
PCRESOLtex: p-Cresol diffusion extracellular to periplasm | p-Cresol [extracellular space] ⇌ p-Cresol [periplasm] | several | - | - | -
PCRESOLt2rpp: p-cresol transport via proton symport, periplasmatic | H+ [periplasm] + p-Cresol [periplasm] ⇌ H+ [cytosol] + p-Cresol [cytosol] | several | - | - | -
PHEMEtex: Protoheme diffusion extracellular to periplasm | Protoheme [extracellular space] ⇌ Protoheme [periplasm] | several | - | - | -
HEMEtipp: Heme transport via ABC system, periplasmatic | ATP [cytosol] + H2O [cytosol] + Protoheme [periplasm] → ADP [cytosol] + H+ [cytosol] + Protoheme [cytosol] + phosphate [cytosol] | several | - | - | -
PHE_Ltex: L-phenylalanine diffusion extracellular to periplasm | L-phenylalanine [extracellular space] ⇌ L-phenylalanine [periplasm] | several | - | - | -
PHEt2pp: L-phenylalanine transport via proton symport, periplasmatic | H+ [periplasm] + L-phenylalanine [periplasm] → H+ [cytosol] + L-phenylalanine [cytosol] | several | - | - | -
PHEtecpp: Transport of L-Phenylalanine  via Diffusion, periplasmatic | L-phenylalanine [periplasm] ⇌ L-phenylalanine [cytosol] | several | - | - | -
PIMEtex: Pimelate diffusion extracellular to periplasm | Pimelate [extracellular space] ⇌ Pimelate [periplasm] | several | - | - | -
PIMEtrpp: pimelate transport via diffusion, reversible, periplasmatic | Pimelate [periplasm] ⇌ Pimelate [cytosol] | several | - | - | -
PIabcpp: phosphate transport via ABC system, periplasmatic | ATP [cytosol] + H2O [cytosol] + phosphate [periplasm] → ADP [cytosol] + H+ [cytosol] + 2 phosphate [cytosol] | several | - | - | -
PIt6bipp: PIt6b irreversible, periplasmatic | H+ [periplasm] + phosphate [periplasm] → H+ [cytosol] + phosphate [cytosol] | several | - | - | -
PIt7irpp: PIt7ir, periplasmatic | 3 Sodium [periplasm] + phosphate [periplasm] → 3 Sodium [cytosol] + phosphate [cytosol] | several | - | - | -
PItex: hydrogenphosphate diffusion extracellular to periplasm | phosphate [extracellular space] ⇌ phosphate [periplasm] | several | - | - | -
PNTO_Rtex: (R)-Pantothenate diffusion extracellular to periplasm | (R)-Pantothenate [extracellular space] ⇌ (R)-Pantothenate [periplasm] | several | - | - | -
PNTOt4pp: Pantothenate sodium symporter, periplasmatic | Sodium [periplasm] + (R)-Pantothenate [periplasm] → Sodium [cytosol] + (R)-Pantothenate [cytosol] | several | - | - | -
PPAt2rpp: Propionate transport via proton symport reversible, periplasmatic | H+ [cytosol] + Propionate [cytosol] ⇌ H+ [periplasm] + Propionate [periplasm] | several | - | - | -
PPAtex: propionate diffusion extracellular to periplasm | Propionate [extracellular space] ⇌ Propionate [periplasm] | several | - | - | -
PPIt2epp: Diphosphate export via proton symport, periplasmatic | H+ [cytosol] + Diphosphate [cytosol] → H+ [periplasm] + Diphosphate [periplasm] | several | - | - | -
PPItex: Diphosphate diffusion extracellular to periplasm | Diphosphate [extracellular space] ⇌ Diphosphate [periplasm] | several | - | - | -
PPPNtex: Phenylpropanoate diffusion extracellular to periplasm | Phenylpropanoate [extracellular space] ⇌ Phenylpropanoate [periplasm] | several | - | - | -
PPPNt2rpp: 3-phenylpropionate transport via proton symport, reversible, periplasmatic | H+ [periplasm] + Phenylpropanoate [periplasm] ⇌ H+ [cytosol] + Phenylpropanoate [cytosol] | several | - | - | -
PRO_Ltex: L-proline diffusion extracellular to periplasm | L-proline [extracellular space] ⇌ L-proline [periplasm] | several | - | - | -
PROPAT4tepp: Transport of Proline via Pat4, periplasmatic | L-proline [periplasm] ⇌ L-proline [cytosol] | several | - | - | -
PROabcpp: L-proline transport via ABC system, periplasmatic | ATP [cytosol] + H2O [cytosol] + L-proline [periplasm] → ADP [cytosol] + H+ [cytosol] + phosphate [cytosol] + L-proline [cytosol] | several | - | - | -
PROt2pp: L proline transport in via proton symport, periplasmatic | H+ [periplasm] + L-proline [periplasm] → H+ [cytosol] + L-proline [cytosol] | several | - | - | -
PROt4pp: Na+/Proline-L Symporter, periplasmatic | Sodium [periplasm] + L-proline [periplasm] → Sodium [cytosol] + L-proline [cytosol] | several | - | - | -
PTRCtex: Putrescine diffusion extracellular to periplasm | Putrescine [extracellular space] ⇌ Putrescine [periplasm] | several | - | - | -
PTRCabcpp: Putrescine-ABC transport, periplasmatic | ATP [cytosol] + H2O [cytosol] + Putrescine [periplasm] → ADP [cytosol] + H+ [cytosol] + phosphate [cytosol] + Putrescine [cytosol] | several | 3.6.3.31 | - | -
PTRCt2pp: putrescine transport in via proton symport, periplasmatic | H+ [periplasm] + Putrescine [periplasm] → H+ [cytosol] + Putrescine [cytosol] | several | - | - | -
PYRtex: pyruvate diffusion extracellular to periplasm | Pyruvate [extracellular space] ⇌ Pyruvate [periplasm] | several | - | - | -
Q8tex: Ubiquinone-8 diffusion extracellular to periplasm | Ubiquinone-8 [extracellular space] ⇌ Ubiquinone-8 [periplasm] | several | - | - | -
RIB_Dtex: D-ribose diffusion extracellular to periplasm | D-ribose [extracellular space] ⇌ D-ribose [periplasm] | several | - | - | -
RIBabcpp: D-ribose transport via ABC system, periplasmatic | ATP [cytosol] + H2O [cytosol] + D-ribose [periplasm] → ADP [cytosol] + H+ [cytosol] + phosphate [cytosol] + D-ribose [cytosol] | several | 3.6.3.17 | - | -
RIBABCtepp: D-ribose transport out via ABC system, periplasmatic | ATP [cytosol] + H2O [cytosol] + D-ribose [cytosol] → ADP [cytosol] + H+ [cytosol] + phosphate [cytosol] + D-ribose [periplasm] | several | - | - | -
RMNtex: L-Rhamnose diffusion extracellular to periplasm | L-Rhamnose [extracellular space] ⇌ L-Rhamnose [periplasm] | several | - | - | -
RMNt2pp: L-rhamnose transport via proton symport, periplasmatic | H+ [periplasm] + L-Rhamnose [periplasm] ⇌ H+ [cytosol] + L-Rhamnose [cytosol] | several | - | - | -
SALCNtex: Salicin diffusion extracellular to periplasm | Salicin [extracellular space] ⇌ Salicin [periplasm] | several | - | - | -
SALCptspp: salicin transport via PEP:Pyr PTS, periplasmatic | Phosphoenolpyruvate [cytosol] + Salicin [periplasm] → Pyruvate [cytosol] + Salicin 6-phosphate [cytosol] | several | - | - | -
SBT_Dtex: D-glucitol diffusion extracellular to periplasm | D-glucitol [extracellular space] ⇌ D-glucitol [periplasm] | several | - | - | -
SBTptspp: D sorbitol transport via PEPPyr PTS, periplasmatic | Phosphoenolpyruvate [cytosol] + D-glucitol [periplasm] → Pyruvate [cytosol] + D-Sorbitol 6-phosphate [cytosol] | several | - | - | -
SBTt6pp: D sorbitol transport in via proton symport, periplasmatic | H+ [periplasm] + D-glucitol [periplasm] ⇌ H+ [cytosol] + D-glucitol [cytosol] | several | - | - | -
SELNItex: selenite diffusion extracellular to periplasm | selenite [extracellular space] ⇌ selenite [periplasm] | several | - | - | -
SELtex: selenate diffusion extracellular to periplasm | selenate [extracellular space] ⇌ selenate [periplasm] | several | - | - | -
SER_Ltex: L-serine diffusion extracellular to periplasm | L-serine [extracellular space] ⇌ L-serine [periplasm] | several | - | - | -
r2471pp: Major Facilitator (Mfs) Tcdb:2.A.18.8.1, periplasmatic | H+ [periplasm] + L-serine [periplasm] → H+ [cytosol] + L-serine [cytosol] | several | - | - | -
r2526pp: Major Facilitator (Mfs) Tcdb:2.A.1.44.1, periplasmatic | L-serine [periplasm] ⇌ L-serine [cytosol] | several | - | - | -
SHEMEtex: Siroheme diffusion extracellular to periplasm | Siroheme [extracellular space] ⇌ Siroheme [periplasm] | several | - | - | -
SHEMEabcpp: Siroheme transport via ABC system, periplasmatic | ATP [cytosol] + H2O [cytosol] + Siroheme [periplasm] → ADP [cytosol] + H+ [cytosol] + phosphate [cytosol] + Siroheme [cytosol] | several | - | - | -
SO4tex: sulfate diffusion extracellular to periplasm | sulfate [extracellular space] ⇌ sulfate [periplasm] | several | - | - | -
SULabcpp: sulfate transport via ABC system, periplasmatic | ATP [cytosol] + H2O [cytosol] + sulfate [periplasm] → ADP [cytosol] + H+ [cytosol] + phosphate [cytosol] + sulfate [cytosol] | several | 3.6.3.25 | - | -
SPMDtex: Spermidine diffusion extracellular to periplasm | Spermidine [extracellular space] ⇌ Spermidine [periplasm] | several | - | - | -
SPMDabcpp: spermidine transport via ABC system, periplasmatic | ATP [cytosol] + H2O [cytosol] + Spermidine [periplasm] → ADP [cytosol] + H+ [cytosol] + phosphate [cytosol] + Spermidine [cytosol] | several | 3.6.3.31 | - | -
SUCRtex: Sucrose diffusion extracellular to periplasm | Sucrose [extracellular space] ⇌ Sucrose [periplasm] | several | - | - | -
SUCptspp: sucrose transport via PEP:Pyr PTS, periplasmatic | Phosphoenolpyruvate [cytosol] + Sucrose [periplasm] → Pyruvate [cytosol] + Sucrose 6-phosphate [cytosol] | several | - | - | -
THMtex: Thiamin diffusion extracellular to periplasm | Thiamin [extracellular space] ⇌ Thiamin [periplasm] | several | - | - | -
THMabcpp: thiamine transport via ABC system, periplasmatic | ATP [cytosol] + H2O [cytosol] + Thiamin [periplasm] → ADP [cytosol] + H+ [cytosol] + phosphate [cytosol] + Thiamin [cytosol] | several | - | - | -
THR_Ltex: L-threonine diffusion extracellular to periplasm | L-threonine [extracellular space] ⇌ L-threonine [periplasm] | several | - | - | -
THRt2rpp: L-threonine reversible transport via proton symport, periplasmatic | H+ [periplasm] + L-threonine [periplasm] ⇌ H+ [cytosol] + L-threonine [cytosol] | several | - | - | -
THYMDtex: Thymidine diffusion extracellular to periplasm | Thymidine [extracellular space] ⇌ Thymidine [periplasm] | several | - | - | -
THMDt2rpp: Thymidine Transport in via Proton Symport Reversible, periplasmatic | H+ [periplasm] + Thymidine [periplasm] ⇌ H+ [cytosol] + Thymidine [cytosol] | several | - | - | -
TMAOtex: Trimethylamine N-oxide diffusion extracellular to periplasm | Trimethylamine N-oxide [extracellular space] ⇌ Trimethylamine N-oxide [periplasm] | several | - | - | -
TMAtex: trimethylamine diffusion extracellular to periplasm | trimethylamine [extracellular space] ⇌ trimethylamine [periplasm] | several | - | - | -
TREtex: Trehalose diffusion extracellular to periplasm | Trehalose [extracellular space] ⇌ Trehalose [periplasm] | several | - | - | -
TREptspp: trehalose transport via PEP:Pyr PTS, periplasmatic | Phosphoenolpyruvate [cytosol] + Trehalose [periplasm] → Pyruvate [cytosol] + alpha,alpha-Trehalose 6-phosphate [cytosol] | several | 2.7.1.69 | - | -
TRP_Ltex: L-tryptophan diffusion extracellular to periplasm | L-tryptophan [extracellular space] ⇌ L-tryptophan [periplasm] | several | - | - | -
TRPt2rpp: L-tryptophan reversible transport via proton symport, periplasmatic | H+ [periplasm] + L-tryptophan [periplasm] ⇌ H+ [cytosol] + L-tryptophan [cytosol] | several | - | - | -
TSULtex: thiosulfate(2-) diffusion extracellular to periplasm | thiosulfate(2-) [extracellular space] ⇌ thiosulfate(2-) [periplasm] | several | - | - | -
TSULabcpp: thiosulfate transport via ABC system, periplasmatic | ATP [cytosol] + H2O [cytosol] + thiosulfate(2-) [periplasm] → ADP [cytosol] + H+ [cytosol] + phosphate [cytosol] + thiosulfate(2-) [cytosol] | several | 3.6.3.25 | - | -
TTDCAtex: tetradecanoate (n-C14:0) diffusion extracellular to periplasm | tetradecanoate (n-C14:0) [extracellular space] ⇌ tetradecanoate (n-C14:0) [periplasm] | several | - | - | -
TTDCAt2pp: Tetradecanoate transport via proton symport, periplasmatic | H+ [periplasm] + tetradecanoate (n-C14:0) [periplasm] → H+ [cytosol] + tetradecanoate (n-C14:0) [cytosol] | several | - | - | -
TYR_Ltex: L-tyrosine diffusion extracellular to periplasm | L-tyrosine [extracellular space] ⇌ L-tyrosine [periplasm] | several | - | - | -
TYRt2rpp: L-tyrosine reversible transport via proton symport, periplasmatic | H+ [periplasm] + L-tyrosine [periplasm] ⇌ H+ [cytosol] + L-tyrosine [cytosol] | several | - | - | -
URAtex: uracil diffusion extracellular to periplasm | uracil [extracellular space] ⇌ uracil [periplasm] | several | - | - | -
URAt2pp: uracil transport in via proton symport, periplasmatic | H+ [periplasm] + uracil [periplasm] → H+ [cytosol] + uracil [cytosol] | several | - | - | -
URItex: Uridine diffusion extracellular to periplasm | Uridine [extracellular space] ⇌ Uridine [periplasm] | several | - | - | -
URIt2rpp: Uridine Transport in via Proton Symport Reversible, periplasmatic | H+ [periplasm] + Uridine [periplasm] ⇌ H+ [cytosol] + Uridine [cytosol] | several | - | - | -
VAL_Ltex: L-valine diffusion extracellular to periplasm | L-valine [extracellular space] ⇌ L-valine [periplasm] | several | - | - | -
VALabcpp: L-valine transport via ABC system, periplasmatic | ATP [cytosol] + H2O [cytosol] + L-valine [periplasm] → ADP [cytosol] + H+ [cytosol] + phosphate [cytosol] + L-valine [cytosol] | several | - | - | -
VALt2rpp: L-valine reversible transport via proton symport, periplasmatic | H+ [periplasm] + L-valine [periplasm] ⇌ H+ [cytosol] + L-valine [cytosol] | several | - | - | -
XANtex: Xanthine diffusion extracellular to periplasm | Xanthine [extracellular space] ⇌ Xanthine [periplasm] | several | - | - | -
XANt2pp: xanthine transport in via proton symport, periplasmatic | H+ [periplasm] + Xanthine [periplasm] → H+ [cytosol] + Xanthine [cytosol] | several | - | - | -
XTSNtex: xanthosine diffusion extracellular to periplasm | xanthosine [extracellular space] ⇌ xanthosine [periplasm] | several | - | - | -
XTSNt2rpp: Xanthosine transport via proton symport (periplasm), periplasmatic | H+ [periplasm] + xanthosine [periplasm] ⇌ H+ [cytosol] + xanthosine [cytosol] | several | - | - | -
XYL_Dtex: aldehydo-D-xylose diffusion extracellular to periplasm | aldehydo-D-xylose [extracellular space] ⇌ aldehydo-D-xylose [periplasm] | several | - | - | -
XYLabcpp: D-xylose transport via ABC system, periplasmatic | ATP [cytosol] + H2O [cytosol] + aldehydo-D-xylose [periplasm] → ADP [cytosol] + H+ [cytosol] + phosphate [cytosol] + aldehydo-D-xylose [cytosol] | several | - | - | -
XYLtpp: D-Xylose Reversible Transport, periplasmatic | aldehydo-D-xylose [periplasm] ⇌ aldehydo-D-xylose [cytosol] | several | - | - | -
ZN2tex: Zinc diffusion extracellular to periplasm | Zinc [extracellular space] ⇌ Zinc [periplasm] | several | - | - | -
ZNabcpp: zinc transport via ABC system, periplasmatic | ATP [cytosol] + H2O [cytosol] + Zinc [periplasm] → ADP [cytosol] + H+ [cytosol] + phosphate [cytosol] + Zinc [cytosol] | several | 3.6.3.5 | - | -